# Integrated stress response (ISR) signaling pathway - Geothrix sp. L227-G1
KEGG pathway get04156
Organism: Geothrix sp. L227-G1 (Prokaryotes > Bacteria > Acidobacteriota > Geothrix)
Genes are placed on KEGG's reference pathway by orthology. The organism may not use every step.
Only part of this genome's gene assignments is listed here.
Class: Cellular Processes > Cell growth and death

[Genes]
  dnaK (QOZ81_002437): molecular chaperone DnaK [K04043]
  dnaK (QOZ81_003267): molecular chaperone DnaK [K04043]
  groL (QOZ81_001115): chaperonin GroEL [K04077; EC 5.6.1.7]
